Cardiolipin Biosynthesis CL(18:1(11Z)/20:4(5Z,8Z,11Z,14Z)/20:4(5Z,8Z,11Z,14Z)/18:2(9Z,12Z)) (SMP0028738, PW029615)

Organism: Homo sapiens
Category: Metabolite Pathway / Metabolic

Description:
Cardiolipin (CL) is an important component of the inner mitochondrial membrane where it constitutes about 20% of the total lipid composition. It is essential for the optimal function of numerous enzymes that are involved in mitochondrial energy metabolism. (Wikipedia) Cardiolipin biosynthesis occurs mainly in the mitochondria, but there also exists an alternative synthesis route for CDP-diacylglycerol that takes place in the endoplasmic reticulum. This second route may supplement this pathway. All membrane-localized enzymes are coloured dark green in the image. First, dihydroxyacetone phosphate (or glycerone phosphate) from glycolysis is used by the cytosolic enzyme glycerol-3-phosphate dehydrogenase [NAD(+)] to synthesize sn-glycerol 3-phosphate. Second, the mitochondrial outer membrane enzyme glycerol-3-phosphate acyltransferase esterifies an acyl-group to the sn-1 position of sn-glycerol 3-phosphate to form 1-acyl-sn-glycerol 3-phosphate (lysophosphatidic acid or LPA). Third, the enzyme 1-acyl-sn-glycerol-3-phosphate acyltransferase converts LPA into phosphatidic acid (PA or 1,2-diacyl-sn-glycerol 3-phosphate) by esterifying an acyl-group to the sn-2 position of the glycerol backbone. PA is then transferred to the inner mitochondrial membrane to continue cardiolipin synthesis. Fourth, magnesium-dependent phosphatidate cytidylyltransferase catalyzes the conversion of PA into CDP-diacylglycerol. Fifth, CDP-diacylglycerol--glycerol-3-phosphate 3-phosphatidyltransferase synthesizes phosphatidylglycerophosphate (PGP). Sixth, phosphatidylglycerophosphatase and protein-tyrosine phosphatase dephosphorylates PGP to form phosphatidylglycerol (PG). Last, cardiolipin synthase catalyzes the synthesis of cardiolipin by transferring a phosphatidyl group from a second CDP-diacylglycerol to PG. It requires a divalent metal cation cofactor.

Reactions and transport:
1. NADH + Dihydroxyacetone phosphate + Hydrogen Ion => NAD + Glycerol 3-phosphate; enzyme: Glycerol-3-phosphate dehydrogenase [NAD(+)], cytoplasmic (GPD1)
2. Glycerol 3-phosphate + cis-Vaccenoyl-CoA => Coenzyme A + LPA(18:1(11Z)/0:0); enzyme: Glycerol-3-phosphate acyltransferase 1, mitochondrial (GPAM)
3. Arachidonyl-CoA + LPA(18:1(11Z)/0:0) => Coenzyme A + PA(18:1(11Z)/20:4(5Z,8Z,11Z,14Z)); enzyme: 1-acyl-sn-glycerol-3-phosphate acyltransferase epsilon (AGPAT5)
4. Cytidine triphosphate + PA(18:1(11Z)/20:4(5Z,8Z,11Z,14Z)) => CDP-DG(18:1(11Z)/20:4(5Z,8Z,11Z,14Z)) + Pyrophosphate; enzyme: Phosphatidate cytidylyltransferase 2 (CDS2); EC 2.7.7.41
5. CDP-DG(18:1(11Z)/20:4(5Z,8Z,11Z,14Z)) + Glycerol 3-phosphate => Cytidine monophosphate + PGP(18:1(11Z)/20:4(5Z,8Z,11Z,14Z)); enzyme: CDP-diacylglycerol--glycerol-3-phosphate 3-phosphatidyltransferase, mitochondrial (PGS1); EC 2.7.8.5
6. Water + PGP(18:1(11Z)/20:4(5Z,8Z,11Z,14Z)) => PG(18:1(11Z)/20:4(5Z,8Z,11Z,14Z)) + Phosphate; enzyme: Phosphatidylglycerophosphatase and protein-tyrosine phosphatase 1 (PTPMT1)
7. CDP-DG(20:4(5Z,8Z,11Z,14Z)/18:2(9Z,12Z)) + PG(18:1(11Z)/20:4(5Z,8Z,11Z,14Z)) => Cytidine monophosphate + CL(18:1(11Z)/20:4(5Z,8Z,11Z,14Z)/20:4(5Z,8Z,11Z,14Z)/18:2(9Z,12Z)); enzyme: Cardiolipin synthase (CRLS1)

Linked pathways:
Glycolysis via Dihydroxyacetone phosphate

Proteins:
Phosphatidate cytidylyltransferase 2 (CDS2, O95674); Cardiolipin synthase (CRLS1, Q9UJA2); CDP-diacylglycerol--glycerol-3-phosphate 3-phosphatidyltransferase, mitochondrial (PGS1, Q32NB8); Glycerol-3-phosphate acyltransferase 1, mitochondrial (GPAM, Q9HCL2); Glycerol-3-phosphate dehydrogenase [NAD(+)], cytoplasmic (GPD1, P21695); Phosphatidylglycerophosphatase and protein-tyrosine phosphatase 1 (PTPMT1, Q8WUK0); 1-acyl-sn-glycerol-3-phosphate acyltransferase epsilon (AGPAT5, Q9NUQ2)

Metabolites:
Arachidonyl-CoA; CDP-DG(18:1(11Z)/20:4(5Z,8Z,11Z,14Z)); CDP-DG(20:4(5Z,8Z,11Z,14Z)/18:2(9Z,12Z)); CL(18:1(11Z)/20:4(5Z,8Z,11Z,14Z)/20:4(5Z,8Z,11Z,14Z)/18:2(9Z,12Z)); Coenzyme A; Cytidine monophosphate; Cytidine triphosphate; Dihydroxyacetone phosphate; Glycerol 3-phosphate; Hydrogen Ion; LPA(18:1(11Z)/0:0); NAD; NADH; PA(18:1(11Z)/20:4(5Z,8Z,11Z,14Z)); PG(18:1(11Z)/20:4(5Z,8Z,11Z,14Z)); PGP(18:1(11Z)/20:4(5Z,8Z,11Z,14Z)); Phosphate; Pyrophosphate; Water; cis-Vaccenoyl-CoA

References:
PMID 16678169, PMID 21173190, PMID 22409430, PMID 18238778, PMID 16460752, PMID 24549054, PMID 7772607, PMID 14702039, PMID 17974005